Reactions with no subsystem in Komagataella phaffii GS115 (part 40 of 128)
Subsystem of modelPP_Inulinase (edkerk/pcSecYeastSpecies), a genome-scale metabolic model of Komagataella phaffii GS115. It holds 18092 reactions and 849 genes.

6907. PAS chr3 0922 M8 GLNG Golgi N linked glycosylation II sec MPOLI complex (PAS_chr3_0922_GLNG_Golgi_N_linked_glycosylation_II_sec_MPOLI_complex)
   1.8 GDP-D-mannose + PAS_chr3_0922_M8_GNG_G1 → 1.8 GDP + PAS_chr3_0922_M8_GNG_G2  (Golgi)

6908. PAS chr3 0922 M8 GLNG Golgi N linked glycosylation III sec MPoLII complex (PAS_chr3_0922_GLNG_Golgi_N_linked_glycosylation_III_sec_MPoLII_complex)
   6 GDP-D-mannose + PAS_chr3_0922_M8_GNG_G2 → 6 GDP + PAS_chr3_0922_M8_GNG_G3  (Golgi)

6909. PAS chr3 0922 M8 GLNG Golgi N linked glycosylation II sec Mnn2pA complex (PAS_chr3_0922_GLNG_Golgi_N_linked_glycosylation_II_sec_Mnn2pA_complex)
   0.2 GDP-D-mannose + PAS_chr3_0922_M8_GNG_G3 → 0.2 GDP + PAS_chr3_0922_M8_GNG_G4  (Golgi)

6910. PAS_chr3_0922_M8_GNG_G4 Mature (PAS_chr3_0922_Mature)
   PAS_chr3_0922_M8_GNG_G4 → PAS_chr3_0922_M8_GNG_G4_mature  (Golgi)

6911. PAS chr3 0922 M8 GLNG Golgi N linked glycosylation II sec Mnn2pB complex (PAS_chr3_0922_GLNG_Golgi_N_linked_glycosylation_II_sec_Mnn2pB_complex)
   0.2 GDP-D-mannose + PAS_chr3_0922_M8_GNG_G3 → 0.2 GDP + PAS_chr3_0922_M8_GNG_G4  (Golgi)

6912. PAS chr3 0922 M8 GLNG Golgi N linked glycosylation II sec Mnn2pC complex (PAS_chr3_0922_GLNG_Golgi_N_linked_glycosylation_II_sec_Mnn2pC_complex)
   0.2 GDP-D-mannose + PAS_chr3_0922_M8_GNG_G3 → 0.2 GDP + PAS_chr3_0922_M8_GNG_G4  (Golgi)

6913. PAS_chr3_0929_degradation_misfolding_c
   PAS_chr3_0929_misfolding → PAS_chr3_0929_subunit  (cytoplasm)

6914. r_PAS_chr3_0929_subunit_degradation
   1861 H2O + 1861 ATP + PAS_chr3_0929_subunit → 1861 H+ + 1861 Phosphate + 58 L-Glutamine + 98 L-Glutamate + 1861 ADP + 18 L-Methionine + 115 L-Serine + 69 L-Alanine + 109 L-Aspartate + 61 Glycine + 79 L-Asparagine + 57 L-Arginine + 20 L-Tryptophan + 74 L-Phenylalanine + 91 L-Lysine + 59 L-Tyrosine + 72 L-Threonine + 9 L-Cysteine + 152 L-Leucine + 26 L-Histidine + 89 L-Valine + 59 L-Proline + 118 L-Isoleucine  (cytoplasm)

6915. PAS chr3 0929 M8 GLNG Golgi N linked glycosylation I sec Och1p complex (PAS_chr3_0929_GLNG_Golgi_N_linked_glycosylation_I_sec_Och1p_complex)
   2 GDP-D-mannose + PAS_chr3_0929_M8 → 2 GDP + PAS_chr3_0929_M8_GNG_G1  (Golgi)

6916. PAS chr3 0929 M8 GLNG Golgi N linked glycosylation II sec MPOLI complex (PAS_chr3_0929_GLNG_Golgi_N_linked_glycosylation_II_sec_MPOLI_complex)
   3.6 GDP-D-mannose + PAS_chr3_0929_M8_GNG_G1 → 3.6 GDP + PAS_chr3_0929_M8_GNG_G2  (Golgi)

6917. PAS chr3 0929 M8 GLNG Golgi N linked glycosylation III sec MPoLII complex (PAS_chr3_0929_GLNG_Golgi_N_linked_glycosylation_III_sec_MPoLII_complex)
   12 GDP-D-mannose + PAS_chr3_0929_M8_GNG_G2 → 12 GDP + PAS_chr3_0929_M8_GNG_G3  (Golgi)

6918. PAS chr3 0929 M8 GLNG Golgi N linked glycosylation II sec Mnn2pA complex (PAS_chr3_0929_GLNG_Golgi_N_linked_glycosylation_II_sec_Mnn2pA_complex)
   0.4 GDP-D-mannose + PAS_chr3_0929_M8_GNG_G3 → 0.4 GDP + PAS_chr3_0929_M8_GNG_G4  (Golgi)

6919. PAS_chr3_0929_M8_GNG_G4 Mature (PAS_chr3_0929_Mature)
   PAS_chr3_0929_M8_GNG_G4 → PAS_chr3_0929_M8_GNG_G4_mature  (Golgi)

6920. PAS chr3 0929 M8 GLNG Golgi N linked glycosylation II sec Mnn2pB complex (PAS_chr3_0929_GLNG_Golgi_N_linked_glycosylation_II_sec_Mnn2pB_complex)
   0.4 GDP-D-mannose + PAS_chr3_0929_M8_GNG_G3 → 0.4 GDP + PAS_chr3_0929_M8_GNG_G4  (Golgi)

6921. PAS chr3 0929 M8 GLNG Golgi N linked glycosylation II sec Mnn2pC complex (PAS_chr3_0929_GLNG_Golgi_N_linked_glycosylation_II_sec_Mnn2pC_complex)
   0.4 GDP-D-mannose + PAS_chr3_0929_M8_GNG_G3 → 0.4 GDP + PAS_chr3_0929_M8_GNG_G4  (Golgi)

6922. PAS_chr3_0929_M8_GNG_G4_mature_GLER3_final demand (PAS_chr3_0929_GLER3_Final_demand)
   PAS_chr3_0929_mature → PAS_chr3_0929_folding  (endoplasmic reticulum)

6923. PAS_chr3_0937 folding into m (PAS_chr3_0937_folding_m)
   PAS_chr3_0937_peptide → PAS_chr3_0937_folding  (mitochondrion)

6924. PAS_chr3_0937 Misfolding (PAS_chr3_0937_misfold_m)
   PAS_chr3_0937_folding → PAS_chr3_0937_misfolding  (mitochondrion)

6925. PAS_chr3_0937 Misfolding (PAS_chr3_0937_degradation_misfolding_m)
   PAS_chr3_0937_misfolding → PAS_chr3_0937_subunit  (mitochondrion)

6926. PAS chr3 0939 ERAD misfold sec Kar2p complex (PAS_chr3_0939_misfold_ERAD_sec_Kar2p_complex)
   9 ATP + 9 H2O + PAS_chr3_0939 → 9 ADP + 9 Phosphate + 9 H+ + PAS_chr3_0939_misf  (endoplasmic reticulum)

6927. PAS_chr3_0939_ERAD2B
   PAS_chr3_0939_misf → PAS_chr3_0939_misf_G1  (endoplasmic reticulum)

6928. PAS_chr3_0939_ER no real function3 (PAS_chr3_0939_ERAD3B)
   PAS_chr3_0939_misf_G1 → PAS_chr3_0939_misf_G2  (endoplasmic reticulum)

6929. PAS_chr3_0939_ER no real function4 (PAS_chr3_0939_ERAD4B)
   PAS_chr3_0939_misf_G2 → PAS_chr3_0939_misf_G3  (endoplasmic reticulum)

6930. PAS chr3 0939 GPImisfoldII (PAS_chr3_0939_ERAD5B)
   PAS_chr3_0939_misf_G3 → PAS_chr3_0939_misf_G4  (endoplasmic reticulum)

6931. PAS chr3 0939 sec Ubc6p Ubc7p Hrd1p Hrd3p Der1p complex (PAS_chr3_0939_ERADM_sec_Ubc6p_Ubc7p_Hrd1p_Hrd3p_Der1p_complex)
   PAS_chr3_0939_misf_G4 → PAS_chr3_0939_misf_G5  (endoplasmic reticulum)

6932. PAS_chr3_0939_ERADM2_sec_Ubc6p_Ubc7p_Doa10p_complex
   PAS_chr3_0939_misf_G4 → PAS_chr3_0939_misf_G5  (endoplasmic reticulum)

6933. PAS_chr3_0939_cycle_accumulation
   PAS_chr3_0939_misf → PAS_chr3_0939_misf2  (endoplasmic reticulum)

6934. PAS chr3 0939 cycle accumulation sec acc kar2p complex (PAS_chr3_0939_cycle_accumulation_sec_acc_Kar2p_complex)
   90 ATP + 90 H2O + PAS_chr3_0939_misf2 → 90 ADP + 90 Phosphate + 90 H+ + PAS_chr3_0939_misfolding_acc  (endoplasmic reticulum)

6935. PAS chr3 0939 ERAD sec Dsk2p Rad23p Uba1p complex (PAS_chr3_0939_ERAD7C_sec_Dsk2p_Rad23p_Uba1p_complex)
   PAS_chr3_0939_misf_G6 → PAS_chr3_0939_misfolding  (cytoplasm)

6936. PAS_chr3_0939_degradation_misfolding_c
   PAS_chr3_0939_misfolding → PAS_chr3_0939_subunit  (cytoplasm)

6937. r_PAS_chr3_0939_subunit_degradation
   468 H2O + 468 ATP + PAS_chr3_0939_subunit → 468 H+ + 468 Phosphate + 12 L-Glutamine + 14 L-Glutamate + 468 ADP + 7 L-Methionine + 24 L-Serine + 24 L-Alanine + 15 L-Aspartate + 11 Glycine + 15 L-Asparagine + 11 L-Arginine + 7 L-Tryptophan + 27 L-Phenylalanine + 20 L-Lysine + 17 L-Tyrosine + 22 L-Threonine + 4 L-Cysteine + 45 L-Leucine + 19 L-Histidine + 25 L-Valine + 23 L-Proline + 19 L-Isoleucine  (cytoplasm)

6938. PAS_chr3_0939_COPII_TransM_ERGL1B_sec_Sec12p_Sar1p_Sec23p_Sec24p_Bet1p_Bos1p_complex Pre budding complex forming for soluble proteins (PAS_chr3_0939_COPII_TransM_ERGL1B_sec_Sec12p_Sar1p_Sec23p_Sec24p_Bet1p_Bos1p_complex)
   H2O + GTP + PAS_chr3_0939 → Phosphate + H+ + GDP + PAS_chr3_0939_COP_coated  (endoplasmic reticulum)

6939. PAS_chr3_0939_COPII_TransM_ERGL1B_sec_Sec12p_Sar1p_Shl23p_Lst1p_Bet1p_Bos1p_complex Pre budding complex forming for soluble proteins (PAS_chr3_0939_COPII_TransM_ERGL1B_sec_Sec12p_Sar1p_Shl23p_Lst1p_Bet1p_Bos1p_complex)
   H2O + GTP + PAS_chr3_0939 → Phosphate + H+ + GDP + PAS_chr3_0939_COP_coated  (endoplasmic reticulum)

6940. PAS_chr3_0939 Mature (PAS_chr3_0939_Mature)
   PAS_chr3_0939 → PAS_chr3_0939_mature  (Golgi)

6941. PAS_chr3_0942 folding into n (PAS_chr3_0942_folding_n)
   PAS_chr3_0942_peptide → PAS_chr3_0942_folding  (nucleus)

6942. PAS_chr3_0942 Misfolding (PAS_chr3_0942_misfold_n)
   PAS_chr3_0942_folding → PAS_chr3_0942_misfolding  (nucleus)

6943. PAS_chr3_0942 Misfolding (PAS_chr3_0942_degradation_misfolding_n)
   PAS_chr3_0942_misfolding → PAS_chr3_0942_subunit  (nucleus)

6944. PAS_chr3_0944_degradation_misfolding_c
   PAS_chr3_0944_misfolding → PAS_chr3_0944_subunit  (cytoplasm)

6945. r_PAS_chr3_0944_subunit_degradation
   252 H2O + 252 ATP + PAS_chr3_0944_subunit → 252 H+ + 252 Phosphate + 7 L-Glutamine + 8 L-Glutamate + 252 ADP + 4 L-Methionine + 17 L-Serine + 6 L-Alanine + 7 L-Aspartate + 15 Glycine + 7 L-Asparagine + 10 L-Arginine + 3 L-Tryptophan + 6 L-Phenylalanine + 12 L-Lysine + 7 L-Tyrosine + 7 L-Threonine + 4 L-Cysteine + 30 L-Leucine + 3 L-Histidine + 23 L-Valine + 8 L-Proline + 11 L-Isoleucine  (cytoplasm)

6946. PAS chr3 0944 OG M1 GLOG Golgi O linked manosylation I sec KTR complex (PAS_chr3_0944_GLOG_Golgi_O_linked_manosylation_I_sec_KTR_complex)
   2 GDP-D-mannose + PAS_chr3_0944_OG_M1 → 2 GDP + PAS_chr3_0944_OG_M1_GOG_G1  (Golgi)

6947. PAS_chr3_0944_OG_M1_GOG_G1 Mature (PAS_chr3_0944_Mature)
   PAS_chr3_0944_OG_M1_GOG_G1 → PAS_chr3_0944_OG_M1_GOG_G1_mature  (Golgi)

6948. PAS chr3 0957 ERAD misfold sec Kar2p complex (PAS_chr3_0957_misfold_ERAD_sec_Kar2p_complex)
   13 ATP + 13 H2O + PAS_chr3_0957 → 13 ADP + 13 Phosphate + 13 H+ + PAS_chr3_0957_misf  (endoplasmic reticulum)

6949. PAS_chr3_0957_ERAD2B
   PAS_chr3_0957_misf → PAS_chr3_0957_misf_G1  (endoplasmic reticulum)

6950. PAS_chr3_0957_ER no real function3 (PAS_chr3_0957_ERAD3B)
   PAS_chr3_0957_misf_G1 → PAS_chr3_0957_misf_G2  (endoplasmic reticulum)

6951. PAS_chr3_0957_ER no real function4 (PAS_chr3_0957_ERAD4B)
   PAS_chr3_0957_misf_G2 → PAS_chr3_0957_misf_G3  (endoplasmic reticulum)

6952. PAS chr3 0957 GPImisfoldII (PAS_chr3_0957_ERAD5B)
   PAS_chr3_0957_misf_G3 → PAS_chr3_0957_misf_G4  (endoplasmic reticulum)

6953. PAS_chr3_0957_Survaliancecplx formation of misfoled protein_Yos9p_Hrd3p_Hrd1p_Usa1p_Der1p (PAS_chr3_0957_ERADL_sec_Ubc6p_Ubc7p_Yos9p_Hrd1p_Hrd3p_Der1p_Usa1p_complex)
   PAS_chr3_0957_misf_G4 → PAS_chr3_0957_misf_G5  (endoplasmic reticulum)

6954. PAS_chr3_0957_cycle_accumulation
   PAS_chr3_0957_misf → PAS_chr3_0957_misf2  (endoplasmic reticulum)

6955. PAS chr3 0957 cycle accumulation sec acc kar2p complex (PAS_chr3_0957_cycle_accumulation_sec_acc_Kar2p_complex)
   130 ATP + 130 H2O + PAS_chr3_0957_misf2 → 130 ADP + 130 Phosphate + 130 H+ + PAS_chr3_0957_misfolding_acc  (endoplasmic reticulum)

6956. PAS chr3 0957 ERAD sec Dsk2p Rad23p Uba1p complex (PAS_chr3_0957_ERAD7C_sec_Dsk2p_Rad23p_Uba1p_complex)
   PAS_chr3_0957_misf_G6 → PAS_chr3_0957_misfolding  (cytoplasm)

6957. PAS_chr3_0957_degradation_misfolding_c
   PAS_chr3_0957_misfolding → PAS_chr3_0957_subunit  (cytoplasm)

6958. r_PAS_chr3_0957_subunit_degradation
   642 H2O + 642 ATP + PAS_chr3_0957_subunit → 642 H+ + 642 Phosphate + 14 L-Glutamine + 25 L-Glutamate + 642 ADP + 14 L-Methionine + 35 L-Serine + 21 L-Alanine + 31 L-Aspartate + 31 Glycine + 20 L-Asparagine + 22 L-Arginine + 10 L-Tryptophan + 29 L-Phenylalanine + 36 L-Lysine + 20 L-Tyrosine + 32 L-Threonine + 5 L-Cysteine + 52 L-Leucine + 15 L-Histidine + 35 L-Valine + 29 L-Proline + 19 L-Isoleucine  (cytoplasm)

6959. PAS_chr3_0957_s_COPII_normal_ERGL1A_sec_Sec12p_Sar1p_Sec23p_Sec24p_Erv29p_Bet1p_Bos1p_complex Pre budding complex forming for soluble proteins (PAS_chr3_0957_COPII_normal_ERGL1A_sec_Sec12p_Sar1p_Sec23p_Sec24p_Erv29p_Bet1p_Bos1p_complex)
   H2O + GTP + PAS_chr3_0957 → Phosphate + H+ + GDP + PAS_chr3_0957_COP_coated  (endoplasmic reticulum)

6960. PAS_chr3_0957_s_COPII_normal_ERGL1A_sec_Sec12p_Sar1p_Shl23p_Lst1p_Erv29p_Bet1p_Bos1p_complex Pre budding complex forming for soluble proteins (PAS_chr3_0957_COPII_normal_ERGL1A_sec_Sec12p_Sar1p_Shl23p_Lst1p_Erv29p_Bet1p_Bos1p_complex)
   H2O + GTP + PAS_chr3_0957 → Phosphate + H+ + GDP + PAS_chr3_0957_COP_coated  (endoplasmic reticulum)

6961. PAS_chr3_0957 Mature (PAS_chr3_0957_Mature)
   PAS_chr3_0957 → PAS_chr3_0957_mature  (Golgi)

6962. PAS_chr3_0957_mature_GLER3_final demand (PAS_chr3_0957_GLER3_Final_demand)
   PAS_chr3_0957_mature → PAS_chr3_0957_folding  (endoplasmic reticulum)

6963. PAS_chr3_0975 folding into p (PAS_chr3_0975_folding_p)
   PAS_chr3_0975_peptide → PAS_chr3_0975_folding  (peroxisome)

6964. PAS_chr3_0975 Misfolding (PAS_chr3_0975_misfold_p)
   PAS_chr3_0975_folding → PAS_chr3_0975_misfolding  (peroxisome)

6965. PAS_chr3_0975 Misfolding (PAS_chr3_0975_degradation_misfolding_p)
   PAS_chr3_0975_misfolding → PAS_chr3_0975_subunit  (peroxisome)

6966. PAS_chr3_0999_degradation_misfolding_c
   PAS_chr3_0999_misfolding → PAS_chr3_0999_subunit  (cytoplasm)

6967. r_PAS_chr3_0999_subunit_degradation
   724 H2O + 724 ATP + PAS_chr3_0999_subunit → 724 H+ + 724 Phosphate + 9 L-Glutamine + 15 L-Glutamate + 724 ADP + 9 L-Methionine + 51 L-Serine + 32 L-Alanine + 17 L-Aspartate + 25 Glycine + 18 L-Asparagine + 19 L-Arginine + 15 L-Tryptophan + 50 L-Phenylalanine + 26 L-Lysine + 28 L-Tyrosine + 26 L-Threonine + 7 L-Cysteine + 86 L-Leucine + 12 L-Histidine + 44 L-Valine + 26 L-Proline + 43 L-Isoleucine  (cytoplasm)

6968. PAS chr3 0999 OG M1 M8 GLNG Golgi N linked glycosylation I sec Och1p complex (PAS_chr3_0999_GLNG_Golgi_N_linked_glycosylation_I_sec_Och1p_complex)
   GDP-D-mannose + PAS_chr3_0999_OG_M1_M8 → GDP + PAS_chr3_0999_OG_M1_M8_GNG_G1  (Golgi)

6969. PAS chr3 0999 OG M1 M8 GLNG Golgi N linked glycosylation II sec MPOLI complex (PAS_chr3_0999_GLNG_Golgi_N_linked_glycosylation_II_sec_MPOLI_complex)
   1.8 GDP-D-mannose + PAS_chr3_0999_OG_M1_M8_GNG_G1 → 1.8 GDP + PAS_chr3_0999_OG_M1_M8_GNG_G2  (Golgi)

6970. PAS chr3 0999 OG M1 M8 GLNG Golgi N linked glycosylation III sec MPoLII complex (PAS_chr3_0999_GLNG_Golgi_N_linked_glycosylation_III_sec_MPoLII_complex)
   6 GDP-D-mannose + PAS_chr3_0999_OG_M1_M8_GNG_G2 → 6 GDP + PAS_chr3_0999_OG_M1_M8_GNG_G3  (Golgi)

6971. PAS chr3 0999 OG M1 M8 GLNG Golgi N linked glycosylation II sec Mnn2pA complex (PAS_chr3_0999_GLNG_Golgi_N_linked_glycosylation_II_sec_Mnn2pA_complex)
   0.2 GDP-D-mannose + PAS_chr3_0999_OG_M1_M8_GNG_G3 → 0.2 GDP + PAS_chr3_0999_OG_M1_M8_GNG_G4  (Golgi)

6972. PAS chr3 0999 OG M1 M8 GNG G4 GLOG Golgi O linked manosylation I sec KTR complex (PAS_chr3_0999_GLOG_Golgi_O_linked_manosylation_I_sec_KTR_complex)
   2 GDP-D-mannose + PAS_chr3_0999_OG_M1_M8_GNG_G4 → 2 GDP + PAS_chr3_0999_OG_M1_M8_GNG_G4_GOG_G1  (Golgi)

6973. PAS_chr3_0999_OG_M1_M8_GNG_G4_GOG_G1 Mature (PAS_chr3_0999_Mature)
   PAS_chr3_0999_OG_M1_M8_GNG_G4_GOG_G1 → PAS_chr3_0999_OG_M1_M8_GNG_G4_GOG_G1_mature  (Golgi)

6974. PAS chr3 0999 OG M1 M8 GLNG Golgi N linked glycosylation II sec Mnn2pB complex (PAS_chr3_0999_GLNG_Golgi_N_linked_glycosylation_II_sec_Mnn2pB_complex)
   0.2 GDP-D-mannose + PAS_chr3_0999_OG_M1_M8_GNG_G3 → 0.2 GDP + PAS_chr3_0999_OG_M1_M8_GNG_G4  (Golgi)

6975. PAS chr3 0999 OG M1 M8 GLNG Golgi N linked glycosylation II sec Mnn2pC complex (PAS_chr3_0999_GLNG_Golgi_N_linked_glycosylation_II_sec_Mnn2pC_complex)
   0.2 GDP-D-mannose + PAS_chr3_0999_OG_M1_M8_GNG_G3 → 0.2 GDP + PAS_chr3_0999_OG_M1_M8_GNG_G4  (Golgi)

6976. PAS_chr3_1011_DSB_PDI_BIP_NEFS_complex Formation of folding complex with Kar2ATP and disulfide bond formation (PAS_chr3_1011_DSB_sec_BIP_NEFS_complex)
   11.55 ATP + 11.55 H2O + PAS_chr3_1011 → 11.55 ADP + 11.55 Phosphate + 11.55 H+ + PAS_chr3_1011_Kar2ATPcplx  (endoplasmic reticulum)

6977. PAS chr3 1011 DSB ERAD sec Dsk2p Rad23p Uba1p complex (PAS_chr3_1011_ERAD7C_sec_Dsk2p_Rad23p_Uba1p_complex)
   PAS_chr3_1011_DSB_misf_G6 → PAS_chr3_1011_misfolding  (cytoplasm)

6978. PAS_chr3_1011_degradation_misfolding_c
   PAS_chr3_1011_misfolding → PAS_chr3_1011_subunit  (cytoplasm)

6979. r_PAS_chr3_1011_subunit_degradation
   600 H2O + 600 ATP + PAS_chr3_1011_subunit → 600 H+ + 600 Phosphate + 17 L-Glutamine + 25 L-Glutamate + 600 ADP + 8 L-Methionine + 28 L-Serine + 32 L-Alanine + 27 L-Aspartate + 51 Glycine + 21 L-Asparagine + 13 L-Arginine + 4 L-Tryptophan + 18 L-Phenylalanine + 41 L-Lysine + 18 L-Tyrosine + 24 L-Threonine + 3 L-Cysteine + 35 L-Leucine + 10 L-Histidine + 45 L-Valine + 11 L-Proline + 32 L-Isoleucine  (cytoplasm)

6980. PAS_chr3_1011_DSB Mature (PAS_chr3_1011_Mature)
   PAS_chr3_1011_DSB → PAS_chr3_1011_DSB_mature  (Golgi)

6981. PAS_chr3_1012 folding into m (PAS_chr3_1012_folding_m)
   PAS_chr3_1012_peptide → PAS_chr3_1012_folding  (mitochondrion)

6982. PAS_chr3_1012 Misfolding (PAS_chr3_1012_misfold_m)
   PAS_chr3_1012_folding → PAS_chr3_1012_misfolding  (mitochondrion)

6983. PAS_chr3_1012 Misfolding (PAS_chr3_1012_degradation_misfolding_m)
   PAS_chr3_1012_misfolding → PAS_chr3_1012_subunit  (mitochondrion)

6984. PAS_chr3_1021 folding into m (PAS_chr3_1021_folding_m)
   PAS_chr3_1021_peptide → PAS_chr3_1021_folding  (mitochondrion)

6985. PAS_chr3_1021 Misfolding (PAS_chr3_1021_misfold_m)
   PAS_chr3_1021_folding → PAS_chr3_1021_misfolding  (mitochondrion)

6986. PAS_chr3_1021 Misfolding (PAS_chr3_1021_degradation_misfolding_m)
   PAS_chr3_1021_misfolding → PAS_chr3_1021_subunit  (mitochondrion)

6987. PAS_chr3_1033_degradation_misfolding_c
   PAS_chr3_1033_misfolding → PAS_chr3_1033_subunit  (cytoplasm)

6988. r_PAS_chr3_1033_subunit_degradation
   465 H2O + 465 ATP + PAS_chr3_1033_subunit → 465 H+ + 465 Phosphate + 15 L-Glutamine + 26 L-Glutamate + 465 ADP + 3 L-Methionine + 25 L-Serine + 18 L-Alanine + 21 L-Aspartate + 28 Glycine + 17 L-Asparagine + 18 L-Arginine + 5 L-Tryptophan + 27 L-Phenylalanine + 20 L-Lysine + 16 L-Tyrosine + 20 L-Threonine + 4 L-Cysteine + 30 L-Leucine + 11 L-Histidine + 23 L-Valine + 22 L-Proline + 10 L-Isoleucine  (cytoplasm)

6989. PAS chr3 1033 OG M1 GLOG Golgi O linked manosylation I sec KTR complex (PAS_chr3_1033_GLOG_Golgi_O_linked_manosylation_I_sec_KTR_complex)
   4 GDP-D-mannose + PAS_chr3_1033_OG_M1 → 4 GDP + PAS_chr3_1033_OG_M1_GOG_G1  (Golgi)

6990. PAS_chr3_1033_OG_M1_GOG_G1 Mature (PAS_chr3_1033_Mature)
   PAS_chr3_1033_OG_M1_GOG_G1 → PAS_chr3_1033_OG_M1_GOG_G1_mature  (Golgi)

6991. PAS chr3 1040 ERAD misfold sec Kar2p complex (PAS_chr3_1040_misfold_ERAD_sec_Kar2p_complex)
   4 ATP + 4 H2O + PAS_chr3_1040 → 4 ADP + 4 Phosphate + 4 H+ + PAS_chr3_1040_misf  (endoplasmic reticulum)

6992. PAS_chr3_1040_ERAD2B
   PAS_chr3_1040_misf → PAS_chr3_1040_misf_G1  (endoplasmic reticulum)

6993. PAS_chr3_1040_ER no real function3 (PAS_chr3_1040_ERAD3B)
   PAS_chr3_1040_misf_G1 → PAS_chr3_1040_misf_G2  (endoplasmic reticulum)

6994. PAS_chr3_1040_ER no real function4 (PAS_chr3_1040_ERAD4B)
   PAS_chr3_1040_misf_G2 → PAS_chr3_1040_misf_G3  (endoplasmic reticulum)

6995. PAS chr3 1040 GPImisfoldII (PAS_chr3_1040_ERAD5B)
   PAS_chr3_1040_misf_G3 → PAS_chr3_1040_misf_G4  (endoplasmic reticulum)

6996. PAS_chr3_1040_Survaliancecplx formation of misfoled protein_Yos9p_Hrd3p_Hrd1p_Usa1p_Der1p (PAS_chr3_1040_ERADL_sec_Ubc6p_Ubc7p_Yos9p_Hrd1p_Hrd3p_Der1p_Usa1p_complex)
   PAS_chr3_1040_misf_G4 → PAS_chr3_1040_misf_G5  (endoplasmic reticulum)

6997. PAS_chr3_1040_cycle_accumulation
   PAS_chr3_1040_misf → PAS_chr3_1040_misf2  (endoplasmic reticulum)

6998. PAS chr3 1040 cycle accumulation sec acc kar2p complex (PAS_chr3_1040_cycle_accumulation_sec_acc_Kar2p_complex)
   40 ATP + 40 H2O + PAS_chr3_1040_misf2 → 40 ADP + 40 Phosphate + 40 H+ + PAS_chr3_1040_misfolding_acc  (endoplasmic reticulum)

6999. PAS chr3 1040 ERAD sec Dsk2p Rad23p Uba1p complex (PAS_chr3_1040_ERAD7C_sec_Dsk2p_Rad23p_Uba1p_complex)
   PAS_chr3_1040_misf_G6 → PAS_chr3_1040_misfolding  (cytoplasm)

7000. PAS_chr3_1040_degradation_misfolding_c
   PAS_chr3_1040_misfolding → PAS_chr3_1040_subunit  (cytoplasm)

7001. r_PAS_chr3_1040_subunit_degradation
   180 H2O + 180 ATP + PAS_chr3_1040_subunit → 180 H+ + 180 Phosphate + 7 L-Glutamine + L-Glutamate + 180 ADP + 3 L-Methionine + 9 L-Serine + 16 L-Alanine + 3 L-Aspartate + 19 Glycine + 2 L-Asparagine + 4 L-Arginine + 6 L-Phenylalanine + 3 L-Lysine + 4 L-Tyrosine + 7 L-Threonine + 4 L-Cysteine + 20 L-Leucine + 14 L-Valine + 3 L-Proline + 15 L-Isoleucine  (cytoplasm)

7002. PAS_chr3_1040_COPII_TransM_ERGL1B_sec_Sec12p_Sar1p_Sec23p_Sec24p_Bet1p_Bos1p_complex Pre budding complex forming for soluble proteins (PAS_chr3_1040_COPII_TransM_ERGL1B_sec_Sec12p_Sar1p_Sec23p_Sec24p_Bet1p_Bos1p_complex)
   H2O + GTP + PAS_chr3_1040 → Phosphate + H+ + GDP + PAS_chr3_1040_COP_coated  (endoplasmic reticulum)

7003. PAS_chr3_1040_COPII_TransM_ERGL1B_sec_Sec12p_Sar1p_Shl23p_Lst1p_Bet1p_Bos1p_complex Pre budding complex forming for soluble proteins (PAS_chr3_1040_COPII_TransM_ERGL1B_sec_Sec12p_Sar1p_Shl23p_Lst1p_Bet1p_Bos1p_complex)
   H2O + GTP + PAS_chr3_1040 → Phosphate + H+ + GDP + PAS_chr3_1040_COP_coated  (endoplasmic reticulum)

7004. PAS_chr3_1040 Mature (PAS_chr3_1040_Mature)
   PAS_chr3_1040 → PAS_chr3_1040_mature  (Golgi)

7005. PAS_chr3_1088 folding into n (PAS_chr3_1088_folding_n)
   PAS_chr3_1088_peptide → PAS_chr3_1088_folding  (nucleus)

7006. PAS_chr3_1088 Misfolding (PAS_chr3_1088_misfold_n)
   PAS_chr3_1088_folding → PAS_chr3_1088_misfolding  (nucleus)

7007. PAS_chr3_1088 Misfolding (PAS_chr3_1088_degradation_misfolding_n)
   PAS_chr3_1088_misfolding → PAS_chr3_1088_subunit  (nucleus)

7008. PAS_chr3_1093_degradation_misfolding_c
   PAS_chr3_1093_misfolding → PAS_chr3_1093_subunit  (cytoplasm)

7009. r_PAS_chr3_1093_subunit_degradation
   1045 H2O + 1045 ATP + PAS_chr3_1093_subunit → 1045 H+ + 1045 Phosphate + 34 L-Glutamine + 57 L-Glutamate + 1045 ADP + 29 L-Methionine + 68 L-Serine + 48 L-Alanine + 40 L-Aspartate + 42 Glycine + 33 L-Asparagine + 28 L-Arginine + 15 L-Tryptophan + 56 L-Phenylalanine + 33 L-Lysine + 30 L-Tyrosine + 38 L-Threonine + 8 L-Cysteine + 89 L-Leucine + 23 L-Histidine + 46 L-Valine + 26 L-Proline + 62 L-Isoleucine  (cytoplasm)

7010. PAS chr3 1093 M8 GLNG Golgi N linked glycosylation I sec Och1p complex (PAS_chr3_1093_GLNG_Golgi_N_linked_glycosylation_I_sec_Och1p_complex)
   2 GDP-D-mannose + PAS_chr3_1093_M8 → 2 GDP + PAS_chr3_1093_M8_GNG_G1  (Golgi)

7011. PAS chr3 1093 M8 GLNG Golgi N linked glycosylation II sec MPOLI complex (PAS_chr3_1093_GLNG_Golgi_N_linked_glycosylation_II_sec_MPOLI_complex)
   3.6 GDP-D-mannose + PAS_chr3_1093_M8_GNG_G1 → 3.6 GDP + PAS_chr3_1093_M8_GNG_G2  (Golgi)

7012. PAS chr3 1093 M8 GLNG Golgi N linked glycosylation III sec MPoLII complex (PAS_chr3_1093_GLNG_Golgi_N_linked_glycosylation_III_sec_MPoLII_complex)
   12 GDP-D-mannose + PAS_chr3_1093_M8_GNG_G2 → 12 GDP + PAS_chr3_1093_M8_GNG_G3  (Golgi)

7013. PAS chr3 1093 M8 GLNG Golgi N linked glycosylation II sec Mnn2pA complex (PAS_chr3_1093_GLNG_Golgi_N_linked_glycosylation_II_sec_Mnn2pA_complex)
   0.4 GDP-D-mannose + PAS_chr3_1093_M8_GNG_G3 → 0.4 GDP + PAS_chr3_1093_M8_GNG_G4  (Golgi)

7014. PAS_chr3_1093_M8_GNG_G4 Mature (PAS_chr3_1093_Mature)
   PAS_chr3_1093_M8_GNG_G4 → PAS_chr3_1093_M8_GNG_G4_mature  (Golgi)

7015. PAS chr3 1093 M8 GLNG Golgi N linked glycosylation II sec Mnn2pB complex (PAS_chr3_1093_GLNG_Golgi_N_linked_glycosylation_II_sec_Mnn2pB_complex)
   0.4 GDP-D-mannose + PAS_chr3_1093_M8_GNG_G3 → 0.4 GDP + PAS_chr3_1093_M8_GNG_G4  (Golgi)

7016. PAS chr3 1093 M8 GLNG Golgi N linked glycosylation II sec Mnn2pC complex (PAS_chr3_1093_GLNG_Golgi_N_linked_glycosylation_II_sec_Mnn2pC_complex)
   0.4 GDP-D-mannose + PAS_chr3_1093_M8_GNG_G3 → 0.4 GDP + PAS_chr3_1093_M8_GNG_G4  (Golgi)

7017. PAS_chr3_1099_degradation_misfolding_c
   PAS_chr3_1099_misfolding → PAS_chr3_1099_subunit  (cytoplasm)

7018. r_PAS_chr3_1099_subunit_degradation
   704 H2O + 704 ATP + PAS_chr3_1099_subunit → 704 H+ + 704 Phosphate + 14 L-Glutamine + 21 L-Glutamate + 704 ADP + 13 L-Methionine + 61 L-Serine + 35 L-Alanine + 19 L-Aspartate + 44 Glycine + 26 L-Asparagine + 25 L-Arginine + 11 L-Tryptophan + 28 L-Phenylalanine + 12 L-Lysine + 19 L-Tyrosine + 27 L-Threonine + 5 L-Cysteine + 59 L-Leucine + 6 L-Histidine + 41 L-Valine + 25 L-Proline + 52 L-Isoleucine  (cytoplasm)

7019. PAS chr3 1099 M8 GLNG Golgi N linked glycosylation I sec Och1p complex (PAS_chr3_1099_GLNG_Golgi_N_linked_glycosylation_I_sec_Och1p_complex)
   GDP-D-mannose + PAS_chr3_1099_M8 → GDP + PAS_chr3_1099_M8_GNG_G1  (Golgi)

7020. PAS chr3 1099 M8 GLNG Golgi N linked glycosylation II sec MPOLI complex (PAS_chr3_1099_GLNG_Golgi_N_linked_glycosylation_II_sec_MPOLI_complex)
   1.8 GDP-D-mannose + PAS_chr3_1099_M8_GNG_G1 → 1.8 GDP + PAS_chr3_1099_M8_GNG_G2  (Golgi)

7021. PAS chr3 1099 M8 GLNG Golgi N linked glycosylation III sec MPoLII complex (PAS_chr3_1099_GLNG_Golgi_N_linked_glycosylation_III_sec_MPoLII_complex)
   6 GDP-D-mannose + PAS_chr3_1099_M8_GNG_G2 → 6 GDP + PAS_chr3_1099_M8_GNG_G3  (Golgi)

7022. PAS chr3 1099 M8 GLNG Golgi N linked glycosylation II sec Mnn2pA complex (PAS_chr3_1099_GLNG_Golgi_N_linked_glycosylation_II_sec_Mnn2pA_complex)
   0.2 GDP-D-mannose + PAS_chr3_1099_M8_GNG_G3 → 0.2 GDP + PAS_chr3_1099_M8_GNG_G4  (Golgi)

7023. PAS_chr3_1099_M8_GNG_G4 Mature (PAS_chr3_1099_Mature)
   PAS_chr3_1099_M8_GNG_G4 → PAS_chr3_1099_M8_GNG_G4_mature  (Golgi)

7024. PAS chr3 1099 M8 GLNG Golgi N linked glycosylation II sec Mnn2pB complex (PAS_chr3_1099_GLNG_Golgi_N_linked_glycosylation_II_sec_Mnn2pB_complex)
   0.2 GDP-D-mannose + PAS_chr3_1099_M8_GNG_G3 → 0.2 GDP + PAS_chr3_1099_M8_GNG_G4  (Golgi)

7025. PAS chr3 1099 M8 GLNG Golgi N linked glycosylation II sec Mnn2pC complex (PAS_chr3_1099_GLNG_Golgi_N_linked_glycosylation_II_sec_Mnn2pC_complex)
   0.2 GDP-D-mannose + PAS_chr3_1099_M8_GNG_G3 → 0.2 GDP + PAS_chr3_1099_M8_GNG_G4  (Golgi)

7026. PAS_chr3_1110 folding into m (PAS_chr3_1110_folding_m)
   PAS_chr3_1110_peptide → PAS_chr3_1110_folding  (mitochondrion)

7027. PAS_chr3_1110 Misfolding (PAS_chr3_1110_misfold_m)
   PAS_chr3_1110_folding → PAS_chr3_1110_misfolding  (mitochondrion)

7028. PAS_chr3_1110 Misfolding (PAS_chr3_1110_degradation_misfolding_m)
   PAS_chr3_1110_misfolding → PAS_chr3_1110_subunit  (mitochondrion)

7029. PAS_chr3_1111 folding into m (PAS_chr3_1111_folding_m)
   PAS_chr3_1111_peptide → PAS_chr3_1111_folding  (mitochondrion)

7030. PAS_chr3_1111 Misfolding (PAS_chr3_1111_misfold_m)
   PAS_chr3_1111_folding → PAS_chr3_1111_misfolding  (mitochondrion)

7031. PAS_chr3_1111 Misfolding (PAS_chr3_1111_degradation_misfolding_m)
   PAS_chr3_1111_misfolding → PAS_chr3_1111_subunit  (mitochondrion)

7032. PAS_chr3_1119 folding into m (PAS_chr3_1119_folding_m)
   PAS_chr3_1119_peptide → PAS_chr3_1119_folding  (mitochondrion)

7033. PAS_chr3_1119 Misfolding (PAS_chr3_1119_misfold_m)
   PAS_chr3_1119_folding → PAS_chr3_1119_misfolding  (mitochondrion)

7034. PAS_chr3_1119 Misfolding (PAS_chr3_1119_degradation_misfolding_m)
   PAS_chr3_1119_misfolding → PAS_chr3_1119_subunit  (mitochondrion)

7035. PAS_chr3_1127_degradation_misfolding_c
   PAS_chr3_1127_misfolding → PAS_chr3_1127_subunit  (cytoplasm)

7036. r_PAS_chr3_1127_subunit_degradation
   1313 H2O + 1313 ATP + PAS_chr3_1127_subunit → 1313 H+ + 1313 Phosphate + 43 L-Glutamine + 66 L-Glutamate + 1313 ADP + 15 L-Methionine + 93 L-Serine + 35 L-Alanine + 66 L-Aspartate + 44 Glycine + 54 L-Asparagine + 55 L-Arginine + 12 L-Tryptophan + 59 L-Phenylalanine + 79 L-Lysine + 33 L-Tyrosine + 68 L-Threonine + 14 L-Cysteine + 110 L-Leucine + 16 L-Histidine + 52 L-Valine + 38 L-Proline + 59 L-Isoleucine  (cytoplasm)

7037. PAS chr3 1127 M8 GLNG Golgi N linked glycosylation I sec Och1p complex (PAS_chr3_1127_GLNG_Golgi_N_linked_glycosylation_I_sec_Och1p_complex)
   GDP-D-mannose + PAS_chr3_1127_M8 → GDP + PAS_chr3_1127_M8_GNG_G1  (Golgi)

7038. PAS chr3 1127 M8 GLNG Golgi N linked glycosylation II sec MPOLI complex (PAS_chr3_1127_GLNG_Golgi_N_linked_glycosylation_II_sec_MPOLI_complex)
   1.8 GDP-D-mannose + PAS_chr3_1127_M8_GNG_G1 → 1.8 GDP + PAS_chr3_1127_M8_GNG_G2  (Golgi)

7039. PAS chr3 1127 M8 GLNG Golgi N linked glycosylation III sec MPoLII complex (PAS_chr3_1127_GLNG_Golgi_N_linked_glycosylation_III_sec_MPoLII_complex)
   6 GDP-D-mannose + PAS_chr3_1127_M8_GNG_G2 → 6 GDP + PAS_chr3_1127_M8_GNG_G3  (Golgi)

7040. PAS chr3 1127 M8 GLNG Golgi N linked glycosylation II sec Mnn2pA complex (PAS_chr3_1127_GLNG_Golgi_N_linked_glycosylation_II_sec_Mnn2pA_complex)
   0.2 GDP-D-mannose + PAS_chr3_1127_M8_GNG_G3 → 0.2 GDP + PAS_chr3_1127_M8_GNG_G4  (Golgi)

7041. PAS_chr3_1127_M8_GNG_G4 Mature (PAS_chr3_1127_Mature)
   PAS_chr3_1127_M8_GNG_G4 → PAS_chr3_1127_M8_GNG_G4_mature  (Golgi)

7042. PAS chr3 1127 M8 GLNG Golgi N linked glycosylation II sec Mnn2pB complex (PAS_chr3_1127_GLNG_Golgi_N_linked_glycosylation_II_sec_Mnn2pB_complex)
   0.2 GDP-D-mannose + PAS_chr3_1127_M8_GNG_G3 → 0.2 GDP + PAS_chr3_1127_M8_GNG_G4  (Golgi)

7043. PAS chr3 1127 M8 GLNG Golgi N linked glycosylation II sec Mnn2pC complex (PAS_chr3_1127_GLNG_Golgi_N_linked_glycosylation_II_sec_Mnn2pC_complex)
   0.2 GDP-D-mannose + PAS_chr3_1127_M8_GNG_G3 → 0.2 GDP + PAS_chr3_1127_M8_GNG_G4  (Golgi)

7044. PAS_chr3_1132 folding into m (PAS_chr3_1132_folding_m)
   PAS_chr3_1132_peptide → PAS_chr3_1132_folding  (mitochondrion)

7045. PAS_chr3_1132 Misfolding (PAS_chr3_1132_misfold_m)
   PAS_chr3_1132_folding → PAS_chr3_1132_misfolding  (mitochondrion)

7046. PAS_chr3_1132 Misfolding (PAS_chr3_1132_degradation_misfolding_m)
   PAS_chr3_1132_misfolding → PAS_chr3_1132_subunit  (mitochondrion)

7047. PAS_chr3_1133 folding into n (PAS_chr3_1133_folding_n)
   PAS_chr3_1133_peptide → PAS_chr3_1133_folding  (nucleus)

7048. PAS_chr3_1133 Misfolding (PAS_chr3_1133_misfold_n)
   PAS_chr3_1133_folding → PAS_chr3_1133_misfolding  (nucleus)

7049. PAS_chr3_1133 Misfolding (PAS_chr3_1133_degradation_misfolding_n)
   PAS_chr3_1133_misfolding → PAS_chr3_1133_subunit  (nucleus)

7050. PAS chr3 1142 ERAD misfold sec Kar2p complex (PAS_chr3_1142_misfold_ERAD_sec_Kar2p_complex)
   9 ATP + 9 H2O + PAS_chr3_1142 → 9 ADP + 9 Phosphate + 9 H+ + PAS_chr3_1142_misf  (endoplasmic reticulum)

7051. PAS_chr3_1142_ERAD2B
   PAS_chr3_1142_misf → PAS_chr3_1142_misf_G1  (endoplasmic reticulum)

7052. PAS_chr3_1142_ER no real function3 (PAS_chr3_1142_ERAD3B)
   PAS_chr3_1142_misf_G1 → PAS_chr3_1142_misf_G2  (endoplasmic reticulum)

7053. PAS_chr3_1142_ER no real function4 (PAS_chr3_1142_ERAD4B)
   PAS_chr3_1142_misf_G2 → PAS_chr3_1142_misf_G3  (endoplasmic reticulum)

7054. PAS chr3 1142 GPImisfoldII (PAS_chr3_1142_ERAD5B)
   PAS_chr3_1142_misf_G3 → PAS_chr3_1142_misf_G4  (endoplasmic reticulum)

7055. PAS chr3 1142 sec Ubc6p Ubc7p Hrd1p Hrd3p Der1p complex (PAS_chr3_1142_ERADM_sec_Ubc6p_Ubc7p_Hrd1p_Hrd3p_Der1p_complex)
   PAS_chr3_1142_misf_G4 → PAS_chr3_1142_misf_G5  (endoplasmic reticulum)

7056. PAS_chr3_1142_ERADM2_sec_Ubc6p_Ubc7p_Doa10p_complex
   PAS_chr3_1142_misf_G4 → PAS_chr3_1142_misf_G5  (endoplasmic reticulum)

7057. PAS_chr3_1142_cycle_accumulation
   PAS_chr3_1142_misf → PAS_chr3_1142_misf2  (endoplasmic reticulum)

7058. PAS chr3 1142 cycle accumulation sec acc kar2p complex (PAS_chr3_1142_cycle_accumulation_sec_acc_Kar2p_complex)
   90 ATP + 90 H2O + PAS_chr3_1142_misf2 → 90 ADP + 90 Phosphate + 90 H+ + PAS_chr3_1142_misfolding_acc  (endoplasmic reticulum)

7059. PAS chr3 1142 ERAD sec Dsk2p Rad23p Uba1p complex (PAS_chr3_1142_ERAD7C_sec_Dsk2p_Rad23p_Uba1p_complex)
   PAS_chr3_1142_misf_G6 → PAS_chr3_1142_misfolding  (cytoplasm)

7060. PAS_chr3_1142_degradation_misfolding_c
   PAS_chr3_1142_misfolding → PAS_chr3_1142_subunit  (cytoplasm)

7061. r_PAS_chr3_1142_subunit_degradation
   425 H2O + 425 ATP + PAS_chr3_1142_subunit → 425 H+ + 425 Phosphate + 19 L-Glutamine + 14 L-Glutamate + 425 ADP + 6 L-Methionine + 31 L-Serine + 14 L-Alanine + 13 L-Aspartate + 20 Glycine + 14 L-Asparagine + 12 L-Arginine + 2 L-Tryptophan + 26 L-Phenylalanine + 12 L-Lysine + 18 L-Tyrosine + 13 L-Threonine + 7 L-Cysteine + 34 L-Leucine + 5 L-Histidine + 22 L-Valine + 15 L-Proline + 31 L-Isoleucine  (cytoplasm)

7062. PAS_chr3_1142_COPII_TransM_ERGL1B_sec_Sec12p_Sar1p_Sec23p_Sec24p_Bet1p_Bos1p_complex Pre budding complex forming for soluble proteins (PAS_chr3_1142_COPII_TransM_ERGL1B_sec_Sec12p_Sar1p_Sec23p_Sec24p_Bet1p_Bos1p_complex)
   H2O + GTP + PAS_chr3_1142 → Phosphate + H+ + GDP + PAS_chr3_1142_COP_coated  (endoplasmic reticulum)

7063. PAS_chr3_1142_COPII_TransM_ERGL1B_sec_Sec12p_Sar1p_Shl23p_Lst1p_Bet1p_Bos1p_complex Pre budding complex forming for soluble proteins (PAS_chr3_1142_COPII_TransM_ERGL1B_sec_Sec12p_Sar1p_Shl23p_Lst1p_Bet1p_Bos1p_complex)
   H2O + GTP + PAS_chr3_1142 → Phosphate + H+ + GDP + PAS_chr3_1142_COP_coated  (endoplasmic reticulum)

7064. PAS_chr3_1142 Mature (PAS_chr3_1142_Mature)
   PAS_chr3_1142 → PAS_chr3_1142_mature  (Golgi)

7065. PAS chr3 1162 ERAD misfold sec Kar2p complex (PAS_chr3_1162_misfold_ERAD_sec_Kar2p_complex)
   10 ATP + 10 H2O + PAS_chr3_1162 → 10 ADP + 10 Phosphate + 10 H+ + PAS_chr3_1162_misf  (endoplasmic reticulum)

7066. PAS_chr3_1162_ERAD2B
   PAS_chr3_1162_misf → PAS_chr3_1162_misf_G1  (endoplasmic reticulum)

7067. PAS_chr3_1162_ER no real function3 (PAS_chr3_1162_ERAD3B)
   PAS_chr3_1162_misf_G1 → PAS_chr3_1162_misf_G2  (endoplasmic reticulum)

7068. PAS_chr3_1162_ER no real function4 (PAS_chr3_1162_ERAD4B)
   PAS_chr3_1162_misf_G2 → PAS_chr3_1162_misf_G3  (endoplasmic reticulum)

7069. PAS chr3 1162 GPImisfoldII (PAS_chr3_1162_ERAD5B)
   PAS_chr3_1162_misf_G3 → PAS_chr3_1162_misf_G4  (endoplasmic reticulum)

7070. PAS_chr3_1162_Survaliancecplx formation of misfoled protein_Yos9p_Hrd3p_Hrd1p_Usa1p_Der1p (PAS_chr3_1162_ERADL_sec_Ubc6p_Ubc7p_Yos9p_Hrd1p_Hrd3p_Der1p_Usa1p_complex)
   PAS_chr3_1162_misf_G4 → PAS_chr3_1162_misf_G5  (endoplasmic reticulum)

7071. PAS_chr3_1162_cycle_accumulation
   PAS_chr3_1162_misf → PAS_chr3_1162_misf2  (endoplasmic reticulum)

7072. PAS chr3 1162 cycle accumulation sec acc kar2p complex (PAS_chr3_1162_cycle_accumulation_sec_acc_Kar2p_complex)
   100 ATP + 100 H2O + PAS_chr3_1162_misf2 → 100 ADP + 100 Phosphate + 100 H+ + PAS_chr3_1162_misfolding_acc  (endoplasmic reticulum)

7073. PAS chr3 1162 ERAD sec Dsk2p Rad23p Uba1p complex (PAS_chr3_1162_ERAD7C_sec_Dsk2p_Rad23p_Uba1p_complex)
   PAS_chr3_1162_misf_G6 → PAS_chr3_1162_misfolding  (cytoplasm)

7074. PAS_chr3_1162_degradation_misfolding_c
   PAS_chr3_1162_misfolding → PAS_chr3_1162_subunit  (cytoplasm)

7075. r_PAS_chr3_1162_subunit_degradation
   496 H2O + 496 ATP + PAS_chr3_1162_subunit → 496 H+ + 496 Phosphate + 5 L-Glutamine + 27 L-Glutamate + 496 ADP + 10 L-Methionine + 38 L-Serine + 21 L-Alanine + 30 L-Aspartate + 22 Glycine + 15 L-Asparagine + 19 L-Arginine + 12 L-Tryptophan + 31 L-Phenylalanine + 27 L-Lysine + 19 L-Tyrosine + 19 L-Threonine + 7 L-Cysteine + 23 L-Leucine + 12 L-Histidine + 17 L-Valine + 15 L-Proline + 14 L-Isoleucine  (cytoplasm)

7076. PAS_chr3_1162_COPII_TransM_ERGL1B_sec_Sec12p_Sar1p_Sec23p_Sec24p_Bet1p_Bos1p_complex Pre budding complex forming for soluble proteins (PAS_chr3_1162_COPII_TransM_ERGL1B_sec_Sec12p_Sar1p_Sec23p_Sec24p_Bet1p_Bos1p_complex)
   H2O + GTP + PAS_chr3_1162 → Phosphate + H+ + GDP + PAS_chr3_1162_COP_coated  (endoplasmic reticulum)

7077. PAS_chr3_1162_COPII_TransM_ERGL1B_sec_Sec12p_Sar1p_Shl23p_Lst1p_Bet1p_Bos1p_complex Pre budding complex forming for soluble proteins (PAS_chr3_1162_COPII_TransM_ERGL1B_sec_Sec12p_Sar1p_Shl23p_Lst1p_Bet1p_Bos1p_complex)
   H2O + GTP + PAS_chr3_1162 → Phosphate + H+ + GDP + PAS_chr3_1162_COP_coated  (endoplasmic reticulum)

7078. PAS_chr3_1162 Mature (PAS_chr3_1162_Mature)
   PAS_chr3_1162 → PAS_chr3_1162_mature  (Golgi)

7079. PAS_chr3_1188 folding into m (PAS_chr3_1188_folding_m)
   PAS_chr3_1188_peptide → PAS_chr3_1188_folding  (mitochondrion)

7080. PAS_chr3_1188 Misfolding (PAS_chr3_1188_misfold_m)
   PAS_chr3_1188_folding → PAS_chr3_1188_misfolding  (mitochondrion)

7081. PAS_chr3_1188 Misfolding (PAS_chr3_1188_degradation_misfolding_m)
   PAS_chr3_1188_misfolding → PAS_chr3_1188_subunit  (mitochondrion)

7082. PAS_chr3_1199 folding into m (PAS_chr3_1199_folding_m)
   PAS_chr3_1199_peptide → PAS_chr3_1199_folding  (mitochondrion)

7083. PAS_chr3_1199 Misfolding (PAS_chr3_1199_misfold_m)
   PAS_chr3_1199_folding → PAS_chr3_1199_misfolding  (mitochondrion)

7084. PAS_chr3_1199 Misfolding (PAS_chr3_1199_degradation_misfolding_m)
   PAS_chr3_1199_misfolding → PAS_chr3_1199_subunit  (mitochondrion)

7085. PAS chr3 1201 ERAD misfold sec Kar2p complex (PAS_chr3_1201_misfold_ERAD_sec_Kar2p_complex)
   14 ATP + 14 H2O + PAS_chr3_1201 → 14 ADP + 14 Phosphate + 14 H+ + PAS_chr3_1201_misf  (endoplasmic reticulum)

7086. PAS_chr3_1201_ERAD2B
   PAS_chr3_1201_misf → PAS_chr3_1201_misf_G1  (endoplasmic reticulum)

7087. PAS_chr3_1201_ER no real function3 (PAS_chr3_1201_ERAD3B)
   PAS_chr3_1201_misf_G1 → PAS_chr3_1201_misf_G2  (endoplasmic reticulum)

7088. PAS_chr3_1201_ER no real function4 (PAS_chr3_1201_ERAD4B)
   PAS_chr3_1201_misf_G2 → PAS_chr3_1201_misf_G3  (endoplasmic reticulum)

7089. PAS chr3 1201 GPImisfoldII (PAS_chr3_1201_ERAD5B)
   PAS_chr3_1201_misf_G3 → PAS_chr3_1201_misf_G4  (endoplasmic reticulum)

7090. PAS_chr3_1201_Survaliancecplx formation of misfoled protein_Yos9p_Hrd3p_Hrd1p_Usa1p_Der1p (PAS_chr3_1201_ERADL_sec_Ubc6p_Ubc7p_Yos9p_Hrd1p_Hrd3p_Der1p_Usa1p_complex)
   PAS_chr3_1201_misf_G4 → PAS_chr3_1201_misf_G5  (endoplasmic reticulum)

7091. PAS_chr3_1201_cycle_accumulation
   PAS_chr3_1201_misf → PAS_chr3_1201_misf2  (endoplasmic reticulum)

7092. PAS chr3 1201 cycle accumulation sec acc kar2p complex (PAS_chr3_1201_cycle_accumulation_sec_acc_Kar2p_complex)
   140 ATP + 140 H2O + PAS_chr3_1201_misf2 → 140 ADP + 140 Phosphate + 140 H+ + PAS_chr3_1201_misfolding_acc  (endoplasmic reticulum)

7093. PAS chr3 1201 ERAD sec Dsk2p Rad23p Uba1p complex (PAS_chr3_1201_ERAD7C_sec_Dsk2p_Rad23p_Uba1p_complex)
   PAS_chr3_1201_misf_G6 → PAS_chr3_1201_misfolding  (cytoplasm)

7094. PAS_chr3_1201_degradation_misfolding_c
   PAS_chr3_1201_misfolding → PAS_chr3_1201_subunit  (cytoplasm)

7095. r_PAS_chr3_1201_subunit_degradation
   690 H2O + 690 ATP + PAS_chr3_1201_subunit → 690 H+ + 690 Phosphate + 15 L-Glutamine + 15 L-Glutamate + 690 ADP + 14 L-Methionine + 52 L-Serine + 31 L-Alanine + 13 L-Aspartate + 42 Glycine + 20 L-Asparagine + 12 L-Arginine + 6 L-Tryptophan + 34 L-Phenylalanine + 25 L-Lysine + 15 L-Tyrosine + 33 L-Threonine + 9 L-Cysteine + 68 L-Leucine + 2 L-Histidine + 49 L-Valine + 23 L-Proline + 54 L-Isoleucine  (cytoplasm)

7096. PAS_chr3_1201_COPII_TransM_ERGL1B_sec_Sec12p_Sar1p_Sec23p_Sec24p_Bet1p_Bos1p_complex Pre budding complex forming for soluble proteins (PAS_chr3_1201_COPII_TransM_ERGL1B_sec_Sec12p_Sar1p_Sec23p_Sec24p_Bet1p_Bos1p_complex)
   H2O + GTP + PAS_chr3_1201 → Phosphate + H+ + GDP + PAS_chr3_1201_COP_coated  (endoplasmic reticulum)

7097. PAS_chr3_1201_COPII_TransM_ERGL1B_sec_Sec12p_Sar1p_Shl23p_Lst1p_Bet1p_Bos1p_complex Pre budding complex forming for soluble proteins (PAS_chr3_1201_COPII_TransM_ERGL1B_sec_Sec12p_Sar1p_Shl23p_Lst1p_Bet1p_Bos1p_complex)
   H2O + GTP + PAS_chr3_1201 → Phosphate + H+ + GDP + PAS_chr3_1201_COP_coated  (endoplasmic reticulum)

7098. PAS_chr3_1201 Mature (PAS_chr3_1201_Mature)
   PAS_chr3_1201 → PAS_chr3_1201_mature  (Golgi)